# Metabolic pathways - Sphingobium phenoxybenzoativorans (part 7 of 8)
KEGG pathway spph01100
Organism: Sphingobium phenoxybenzoativorans (Prokaryotes > Bacteria > Alphaproteobacteria > Sphingobium)
The steps and any description are KEGG's general ones. This genome's genes are matched to them by orthology.
Only part of this genome's gene assignments is listed here.

Further reactions
3-Methyl-2-oxobutanoic acid <=> [Dihydrolipoyllysine-residue (2-methylpropanoyl)transferase] S-(2-methylpropanoyl)dihydrolipoyllysine. 3-Methyl-2-oxobutanoic acid + Enzyme N6-(lipoyl)lysine <=> [Dihydrolipoyllysine-residue (2-methylpropanoyl)transferase] S-(2-methylpropanoyl)dihydrolipoyllysine + CO2 (R01701, EC 1.2.4.4). Catalysed by 2-oxoisovalerate dehydrogenase E1 component subunit alpha: KFK14_12670; 2-oxoisovalerate dehydrogenase E1 component subunit beta: KFK14_12665.
2-Oxobutanoate <=> 2-(alpha-Hydroxypropyl)thiamine diphosphate. 2-Oxobutanoate + Thiamin diphosphate <=> 2-(alpha-Hydroxypropyl)thiamine diphosphate + CO2 (R10996, EC 1.2.4.4). Catalysed by 2-oxoisovalerate dehydrogenase E1 component subunit alpha: KFK14_12670; 2-oxoisovalerate dehydrogenase E1 component subunit beta: KFK14_12665.
2-(alpha-Hydroxypropyl)thiamine diphosphate <=> Enzyme N6-(S-propyldihydrolipoyl)lysine. 2-(alpha-Hydroxypropyl)thiamine diphosphate + Enzyme N6-(lipoyl)lysine <=> Enzyme N6-(S-propyldihydrolipoyl)lysine + Thiamin diphosphate (R10997, EC 1.2.4.4). Catalysed by 2-oxoisovalerate dehydrogenase E1 component subunit alpha: KFK14_12670; 2-oxoisovalerate dehydrogenase E1 component subunit beta: KFK14_12665.
(S)-3-Methyl-2-oxopentanoic acid <=> L-Isoleucine. L-Isoleucine + NAD+ + H2O <=> (S)-3-Methyl-2-oxopentanoic acid + Ammonia + NADH + H+ (R02196, EC 1.4.1.9). Catalysed by leucine dehydrogenase: KFK14_13245.
(S)-3-Methyl-2-oxopentanoic acid <=> [Dihydrolipoyllysine-residue (2-methylpropanoyl)transferase] S-(2-methylbutanoyl)dihydrolipoyllysine. (S)-3-Methyl-2-oxopentanoic acid + Enzyme N6-(lipoyl)lysine <=> [Dihydrolipoyllysine-residue (2-methylpropanoyl)transferase] S-(2-methylbutanoyl)dihydrolipoyllysine + CO2 (R04225, EC 1.2.4.4). Catalysed by 2-oxoisovalerate dehydrogenase E1 component subunit alpha: KFK14_12670; 2-oxoisovalerate dehydrogenase E1 component subunit beta: KFK14_12665.
(S)-2-Methylbutanoyl-CoA <=> [Dihydrolipoyllysine-residue (2-methylpropanoyl)transferase] S-(2-methylbutanoyl)dihydrolipoyllysine. (S)-2-Methylbutanoyl-CoA + Enzyme N6-(dihydrolipoyl)lysine <=> CoA + [Dihydrolipoyllysine-residue (2-methylpropanoyl)transferase] S-(2-methylbutanoyl)dihydrolipoyllysine (R03174, EC 2.3.1.168). Catalysed by 2-oxoisovalerate dehydrogenase E2 component (dihydrolipoyl transacylase): KFK14_12660.
D-Fructose <=> D-Fructose 6-phosphate. ATP + D-Fructose <=> ADP + D-Fructose 6-phosphate (R00760, EC 2.7.1.4). Catalysed by fructokinase: KFK14_03350.
D-Fructose 1-phosphate <=> Glycerone phosphate. D-Fructose 1-phosphate <=> Glycerone phosphate + D-Glyceraldehyde (R02568, EC 4.1.2.13). Catalysed by fructose-bisphosphate aldolase, class I: KFK14_12565.
D-Mannose <=> D-Mannose 6-phosphate. Protein N(pi)-phospho-L-histidine + D-Mannose <=> Protein histidine + D-Mannose 6-phosphate (R02630, EC 2.7.1.191). Catalysed by mannose PTS system EIIA component: KFK14_13895.
beta-D-Glucose <=> beta-D-Glucose 6-phosphate. ATP + beta-D-Glucose <=> ADP + beta-D-Glucose 6-phosphate (R01600, EC 2.7.1.2). Catalysed by glucokinase: glk.
CTP <=> CMP. CTP + H2O <=> CMP + Diphosphate (R00515, EC 3.6.1.9, 3.6.1.-). Catalysed by nucleoside triphosphate diphosphatase: mazG; nucleoside triphosphate pyrophosphatase: maf (KFK14_17065).
CMP <=> Cytidine. CMP + H2O <=> Cytidine + Orthophosphate (R00511, EC 3.1.3.5). Catalysed by 5'/3'-nucleotidase: surE.
Cytidine <=> Uridine. Cytidine + H2O <=> Uridine + Ammonia (R01878, EC 3.5.4.5). Catalysed by cytidine deaminase: KFK14_14395.
CDP <=> CMP. ATP + CMP <=> ADP + CDP (R00512, EC 2.7.4.25). Catalysed by CMP/dCMP kinase: KFK14_15250.
dCTP <=> dUTP. dCTP + H2O <=> dUTP + Ammonia (R02325, EC 3.5.4.13). Catalysed by dCTP deaminase: KFK14_14400.
dUDP <=> dUMP. ATP + dUMP <=> ADP + dUDP (R02098, EC 2.7.4.9). Catalysed by dTMP kinase: tmk.
D-Lysine <=> 6-Amino-2-oxohexanoate. D-Lysine + 2-Oxo acid <=> 6-Amino-2-oxohexanoate + D-Amino acid (R02851, EC 2.6.1.21). Catalysed by D-alanine transaminase: KFK14_00740.
L-Serine <=> Dehydroalanine. L-Serine <=> Dehydroalanine + H2O (R00590, EC 4.3.1.17). Catalysed by L-serine dehydratase: KFK14_18175.
L-Serine <=> 5,10-Methylenetetrahydromethanopterin. L-Serine + 5,6,7,8-Tetrahydromethanopterin <=> 5,10-Methylenetetrahydromethanopterin + Glycine + H2O (R09099, EC 2.1.2.1). Catalysed by glycine hydroxymethyltransferase: KFK14_13310.
N-Acetyl-D-glucosamine <=> N-Acetyl-alpha-D-glucosamine 1-phosphate. N-Acetyl-D-glucosamine + ATP <=> N-Acetyl-alpha-D-glucosamine 1-phosphate + ADP (R08968, EC 2.7.1.162, 2.7.1.-). Catalysed by N-acetylmuramate 1-kinase: KFK14_11665.
Chitobiose <=> N-Acetyl-D-glucosamine. Chitobiose + H2O <=> 2 N-Acetyl-D-glucosamine (R00022, EC 3.2.1.52). Catalysed by beta-N-acetylhexosaminidase: nagZ (KFK14_15625).
Uroporphyrinogen I <=> Coproporphyrinogen I. Uroporphyrinogen I <=> Coproporphyrinogen I + 4 CO2 (R04972, EC 4.1.1.37). Catalysed by uroporphyrinogen decarboxylase: KFK14_01045.
Heme <=> Heme O. Heme + H2O + trans,trans-Farnesyl diphosphate <=> Heme O + Diphosphate (R07411, EC 2.5.1.141). Catalysed by heme o synthase: KFK14_16735.
Heme O <=> Heme A. Heme O + H2O + 2 Acceptor <=> Heme A + 2 Reduced acceptor (R07412, EC 1.17.99.9). Catalysed by heme a synthase: KFK14_03530.
L-Proline <=> Hydroxyproline. L-Proline + 2-Oxoglutarate + Oxygen <=> Hydroxyproline + Succinate + CO2 (R01252, EC 1.14.11.2). Catalysed by prolyl 4-hydroxylase: KFK14_10195, KFK14_18805.
Hydroxyproline <=> L-1-Pyrroline-3-hydroxy-5-carboxylate. Hydroxyproline + NAD+ <=> L-1-Pyrroline-3-hydroxy-5-carboxylate + NADH + H+ (R03291, EC 1.5.1.2). Catalysed by pyrroline-5-carboxylate reductase: proC.
Hydroxyproline <=> L-1-Pyrroline-3-hydroxy-5-carboxylate. Hydroxyproline + NADP+ <=> L-1-Pyrroline-3-hydroxy-5-carboxylate + NADPH + H+ (R03293, EC 1.5.1.2). Catalysed by pyrroline-5-carboxylate reductase: proC.
UMP <=> UTP. UTP + H2O <=> UMP + Diphosphate (R00662, EC 3.6.1.9, 3.6.1.-). Catalysed by nucleoside triphosphate diphosphatase: mazG; nucleoside triphosphate pyrophosphatase: maf.
UMP <=> Uridine. UMP + H2O <=> Uridine + Orthophosphate (R00963, EC 3.1.3.5). Catalysed by 5'/3'-nucleotidase: surE.
Thiamin diphosphate <=> Thiamin triphosphate. Thiamin diphosphate + ADP <=> Thiamin triphosphate + AMP (R11319, EC 2.7.4.3). Catalysed by adenylate kinase: KFK14_01665.
Inositol 1-phosphate <=> myo-Inositol. Inositol 1-phosphate + H2O <=> myo-Inositol + Orthophosphate (R01185, EC 3.1.3.25). Catalysed by myo-inositol-1(or 4)-monophosphatase: KFK14_02710, KFK14_12545.
Menaquinone <=> Menaquinol. Menaquinone + H+ + NADH <=> Menaquinol + NAD+ (R02964, EC 1.6.5.2). Catalysed by NAD(P)H dehydrogenase (quinone): wrbA (KFK14_00495), wrbA (KFK14_14670), wrbA (KFK14_16340); NAD(P)H dehydrogenase (quinone): KFK14_16420.
2-Polyprenyl-6-methoxyphenol <=> 2-Polyprenyl-6-methoxy-1,4-benzoquinone. 2-Polyprenyl-6-methoxyphenol + Oxygen <=> 2-Polyprenyl-6-methoxy-1,4-benzoquinone + H2O (R08773, EC 1.14.13.-). Catalysed by 2-octaprenyl-6-methoxyphenol hydroxylase: KFK14_21720.
2-Polyprenyl-6-methoxy-1,4-benzoquinone <=> 2-Polyprenyl-3-methyl-6-methoxy-1,4-benzoquinone. 2-Polyprenyl-6-methoxy-1,4-benzoquinone + S-Adenosyl-L-methionine <=> 2-Polyprenyl-3-methyl-6-methoxy-1,4-benzoquinone + S-Adenosyl-L-homocysteine (R08774). Catalysed by demethylmenaquinone methyltransferase / 2-methoxy-6-polyprenyl-1,4-benzoquinol methylase: KFK14_23725.
2-Polyprenyl-3-methyl-6-methoxy-1,4-benzoquinone <=> 2-Polyprenyl-3-methyl-5-hydroxy-6-methoxy-1,4-benzoquinone. 2-Polyprenyl-3-methyl-6-methoxy-1,4-benzoquinone + Reduced acceptor + Oxygen <=> 2-Polyprenyl-3-methyl-5-hydroxy-6-methoxy-1,4-benzoquinone + Acceptor + H2O (R08775, EC 1.14.13.-). Catalysed by 3-demethoxyubiquinol 3-hydroxylase: KFK14_23870.
Links Ubiquinol and Ubiquinone. 2 Ubiquinol + Oxygen + 4 H+ <=> 2 Ubiquinone + 2 H2O + 4 H+ (R11325, EC 7.1.1.7). Catalysed by cytochrome bd ubiquinol oxidase subunit I: KFK14_00805, KFK14_20805; cytochrome bd ubiquinol oxidase subunit II: cydB (KFK14_00800), cydB (KFK14_20810).
Links Ubiquinol and Ubiquinone. 2 Ubiquinol + Oxygen + 8 H+ <=> 2 Ubiquinone + 2 H2O + 8 H+ (R11335, EC 7.1.1.3). Catalysed by cytochrome o ubiquinol oxidase subunit II: cyoA (KFK14_10275); cytochrome o ubiquinol oxidase subunit I: cyoB (KFK14_10280).
meso-2,6-Diaminoheptanedioate <=> UDP-N-acetylmuramoyl-L-alanyl-gamma-D-glutamyl-meso-2,6-diaminopimelate. ATP + UDP-N-acetylmuramoyl-L-alanyl-D-glutamate + meso-2,6-Diaminoheptanedioate <=> ADP + Orthophosphate + UDP-N-acetylmuramoyl-L-alanyl-gamma-D-glutamyl-meso-2,6-diaminopimelate (R02788, EC 6.3.2.13). Catalysed by UDP-N-acetylmuramoyl-L-alanyl-D-glutamate--2,6-diaminopimelate ligase: KFK14_15550.
UDP-N-acetylmuramoyl-L-alanyl-gamma-D-glutamyl-meso-2,6-diaminopimelate <=> UDP-N-acetylmuramoyl-L-alanyl-D-glutamyl-6-carboxy-L-lysyl-D-alanyl-D-alanine. ATP + UDP-N-acetylmuramoyl-L-alanyl-gamma-D-glutamyl-meso-2,6-diaminopimelate + D-Alanyl-D-alanine <=> ADP + Orthophosphate + UDP-N-acetylmuramoyl-L-alanyl-D-glutamyl-6-carboxy-L-lysyl-D-alanyl-D-alanine (R04617, EC 6.3.2.10). Catalysed by UDP-N-acetylmuramoyl-tripeptide--D-alanyl-D-alanine ligase: KFK14_15545.
UDP-N-acetylmuramoyl-L-alanyl-D-glutamyl-6-carboxy-L-lysyl-D-alanyl-D-alanine <=> Undecaprenyl-diphospho-N-acetylmuramoyl-L-alanyl-D-glutamyl-meso-2,6-diaminopimeloyl-D-alanyl-D-alanine. UDP-N-acetylmuramoyl-L-alanyl-D-glutamyl-6-carboxy-L-lysyl-D-alanyl-D-alanine + di-trans,poly-cis-Undecaprenyl phosphate <=> UMP + Undecaprenyl-diphospho-N-acetylmuramoyl-L-alanyl-D-glutamyl-meso-2,6-diaminopimeloyl-D-alanyl-D-alanine (R05630, EC 2.7.8.13). Catalysed by phospho-N-acetylmuramoyl-pentapeptide-transferase: mraY (KFK14_15540).
Undecaprenyl-diphospho-N-acetylmuramoyl-L-alanyl-D-glutamyl-meso-2,6-diaminopimeloyl-D-alanyl-D-alanine <=> Undecaprenyl-diphospho-N-acetylmuramoyl-(N-acetylglucosamine)-L-alanyl-D-glutamyl-meso-2,6-diaminopimeloyl-D-alanyl-D-alanine. Undecaprenyl-diphospho-N-acetylmuramoyl-L-alanyl-D-glutamyl-meso-2,6-diaminopimeloyl-D-alanyl-D-alanine + UDP-N-acetyl-alpha-D-glucosamine <=> Undecaprenyl-diphospho-N-acetylmuramoyl-(N-acetylglucosamine)-L-alanyl-D-glutamyl-meso-2,6-diaminopimeloyl-D-alanyl-D-alanine + UDP (R05032, EC 2.4.1.227). Catalysed by UDP-N-acetylglucosamine--N-acetylmuramyl-(pentapeptide) pyrophosphoryl-undecaprenol N-acetylglucosamine transferase: murG (KFK14_15525).
UDP-glucose <=> D-Glucose 1-phosphate. UDP-glucose + H2O <=> UMP + D-Glucose 1-phosphate (R00287, EC 3.6.1.9). Catalysed by nucleoside triphosphate diphosphatase: mazG.
Sucrose <=> D-Glucose + D-Fructose. Sucrose + H2O <=> D-Fructose + D-Glucose (R00801, EC 3.2.1.20). Catalysed by alpha-glucosidase: KFK14_12220.
alpha,alpha-Trehalose <=> D-Glucose. alpha,alpha-Trehalose + H2O <=> 2 D-Glucose (R00010, EC 3.2.1.28). Catalysed by alpha,alpha-trehalase: treF (KFK14_06715).
UDP-glucose <=> alpha,alpha'-Trehalose 6-phosphate. UDP-glucose + alpha-D-Glucose 6-phosphate <=> UDP + alpha,alpha'-Trehalose 6-phosphate (R02737, EC 2.4.1.15). Catalysed by trehalose 6-phosphate synthase: KFK14_18365.
alpha,alpha'-Trehalose 6-phosphate <=> alpha,alpha-Trehalose. alpha,alpha'-Trehalose 6-phosphate + H2O <=> alpha,alpha-Trehalose + Orthophosphate (R02778, EC 3.1.3.12). Catalysed by trehalose 6-phosphate phosphatase: otsB (KFK14_18375).
Cellobiose <=> D-Glucose. Cellobiose + H2O <=> 2 D-Glucose (R00306, EC 3.2.1.21). Catalysed by beta-glucosidase: KFK14_01970, KFK14_01985, KFK14_06120.
Cellulose <=> Cellodextrin. Cellulose + H2O <=> Cellulose + Cellodextrin (R11307, EC 3.2.1.4). Catalysed by endoglucanase: KFK14_18035, KFK14_18075.
Cellodextrin <=> Cellobiose. Cellodextrin + (n-2) H2O <=> (n-2) D-Glucose + Cellobiose (R02887, EC 3.2.1.21). Catalysed by beta-glucosidase: KFK14_01970, KFK14_01985, KFK14_06120.
Cellodextrin <=> Cellobiose (R11308, EC 3.2.1.4). Catalysed by endoglucanase: KFK14_18035, KFK14_18075.
beta-D-Glucoside <=> D-Glucose. beta-D-Glucoside + H2O <=> D-Glucose + ROH (R03527, EC 3.2.1.21). Catalysed by beta-glucosidase: KFK14_01970, KFK14_01985, KFK14_06120.
D-Glucuronolactone <=> D-Glucarate. D-Glucuronolactone + NAD+ + 2 H2O <=> D-Glucarate + NADH + H+ (R02957, EC 1.2.1.3). Catalysed by aldehyde dehydrogenase (NAD+): KFK14_04675, KFK14_18895.
5-Dehydro-4-deoxy-D-glucarate <=> 2-Hydroxy-3-oxopropanoate. 5-Dehydro-4-deoxy-D-glucarate <=> Pyruvate + 2-Hydroxy-3-oxopropanoate (R02754, EC 4.1.2.20). Catalysed by 2-dehydro-3-deoxyglucarate aldolase: KFK14_05950.
O-Succinyl-L-homoserine <=> L-Homocysteine. O-Succinyl-L-homoserine + Hydrogen sulfide <=> L-Homocysteine + Succinate (R01288, EC 2.5.1.-). Catalysed by O-succinylhomoserine sulfhydrylase: KFK14_11900.
Indole-3-acetaldehyde <=> Indole-3-acetate. Indole-3-acetaldehyde + NAD+ + H2O <=> Indole-3-acetate + NADH + H+ (R02678, EC 1.2.1.3). Catalysed by aldehyde dehydrogenase (NAD+): KFK14_04675, KFK14_18895.
(Indol-3-yl)acetamide <=> Indole-3-acetate. (Indol-3-yl)acetamide + H2O <=> Indole-3-acetate + Ammonia (R03096, EC 3.5.1.4). Catalysed by amidase: KFK14_03160.
3-Oxoadipyl-CoA <=> 3-Oxoadipate. Succinyl-CoA + 3-Oxoadipate <=> Succinate + 3-Oxoadipyl-CoA (R02990, EC 2.8.3.6). Catalysed by 3-oxoadipate CoA-transferase, alpha subunit: KFK14_17515; 3-oxoadipate CoA-transferase, beta subunit: KFK14_17510.
3-Oxoadipate <=> 2-Maleylacetate. 3-Oxoadipate + NAD+ <=> 2-Maleylacetate + NADH + H+ (R02988, EC 1.3.1.32). Catalysed by maleylacetate reductase: KFK14_16360.
3-Oxoadipate <=> 2-Maleylacetate. 3-Oxoadipate + NADP+ <=> 2-Maleylacetate + NADPH + H+ (R02989, EC 1.3.1.32). Catalysed by maleylacetate reductase: KFK14_16360.
3-Hydroxyanthranilate <=> Cinnavalininate. 2 3-Hydroxyanthranilate + 4 Oxygen <=> Cinnavalininate + 2 Superoxide + 2 Hydrogen peroxide + 2 H+ (R02670, EC 1.11.1.21, 1.11.1.6). Catalysed by catalase: KFK14_19315; catalase-peroxidase: katG.
Nicotinate D-ribonucleotide <=> Deamino-NAD+. Deamino-NAD+ + H2O <=> AMP + Nicotinate D-ribonucleotide (R03004, EC 3.6.1.22, 3.6.1.9). Catalysed by NAD+ diphosphatase: nudC (KFK14_02700); nucleoside triphosphate diphosphatase: mazG.
Nicotinate D-ribonucleotide <=> Nicotinate D-ribonucleoside. Nicotinate D-ribonucleotide + H2O <=> Nicotinate D-ribonucleoside + Orthophosphate (R03346, EC 3.1.3.5). Catalysed by 5'/3'-nucleotidase: surE.
NAD+ <=> NADP+. ATP + NAD+ <=> ADP + NADP+ (R00104, EC 2.7.1.23). Catalysed by NAD+ kinase: KFK14_10425.
NAD+ <=> NADP+. NADPH + NAD+ <=> NADP+ + NADH (R00112, EC 1.6.1.1). Catalysed by NAD(P) transhydrogenase: sthA (KFK14_16890).
NAD+ <=> Nicotinamide. NAD+ + Histone N6-acetyl-L-lysine + H2O <=> Nicotinamide + Histone-L-lysine + O-Acetyl-ADP-ribose + H+ (R10633, EC 2.3.1.286). Catalysed by NAD-dependent protein deacetylase/lipoamidase: KFK14_03495.
NAD+ <=> Nicotinamide. NAD+ + Protein N6-acetyl-L-lysine + H2O <=> Nicotinamide + Protein lysine + O-Acetyl-ADP-ribose + H+ (R10634, EC 2.3.1.286). Catalysed by NAD-dependent protein deacetylase/lipoamidase: KFK14_03495.
NAD+ <=> NADP+. NADPH + NAD+ + H+ <=> NADP+ + NADH + H+ (R13176, EC 7.1.1.1). Catalysed by proton-translocating NAD(P)+ transhydrogenase subunit alpha: KFK14_15740, KFK14_15745; proton-translocating NAD(P)+ transhydrogenase subunit beta: KFK14_15735.
dGDP <=> dGTP. dGTP + Pyruvate <=> dGDP + Phosphoenolpyruvate (R01858, EC 2.7.1.40). Catalysed by pyruvate kinase: pyk.
dGDP <=> dGMP. ATP + dGMP <=> ADP + dGDP (R02090, EC 2.7.4.8). Catalysed by guanylate kinase: gmk.
dCDP <=> dCMP. ATP + dCMP <=> ADP + dCDP (R01665, EC 2.7.4.25). Catalysed by CMP/dCMP kinase: KFK14_15250.
4-Methyl-2-oxopentanoate <=> L-Leucine. L-Leucine + H2O + NAD+ <=> 4-Methyl-2-oxopentanoate + Ammonia + NADH + H+ (R01088, EC 1.4.1.9). Catalysed by leucine dehydrogenase: KFK14_13245.
Links Enzyme N6-(lipoyl)lysine + 4-Methyl-2-oxopentanoate and [Dihydrolipoyllysine-residue (2-methylpropanoyl)transferase] S-(3-methylbutanoyl)dihydrolipoyllysine. 4-Methyl-2-oxopentanoate + Enzyme N6-(lipoyl)lysine <=> [Dihydrolipoyllysine-residue (2-methylpropanoyl)transferase] S-(3-methylbutanoyl)dihydrolipoyllysine + CO2 (R01702, EC 1.2.4.4). Catalysed by 2-oxoisovalerate dehydrogenase E1 component subunit alpha: KFK14_12670; 2-oxoisovalerate dehydrogenase E1 component subunit beta: KFK14_12665.
L-Alanine <=> Pyruvate. L-Alanine + NAD+ + H2O <=> Pyruvate + Ammonia + NADH + H+ (R00396, EC 1.4.1.1). Catalysed by alanine dehydrogenase: ald (KFK14_13155).
L-Alanine <=> D-Alanine (R00401, EC 5.1.1.1). Catalysed by alanine racemase: alr (KFK14_12295).
4-Guanidinobutanamide <=> 4-Guanidinobutanoate. 4-Guanidinobutanamide + H2O <=> 4-Guanidinobutanoate + Ammonia (R03180, EC 3.5.1.4). Catalysed by amidase: KFK14_03160.
D-Arginine <=> 5-Guanidino-2-oxopentanoate. D-Arginine + 2-Oxo acid <=> 5-Guanidino-2-oxopentanoate + D-Amino acid (R02924, EC 2.6.1.21). Catalysed by D-alanine transaminase: KFK14_00740.
Indole <=> L-Tryptophan. L-Serine + Indole <=> L-Tryptophan + H2O (R00674, EC 4.2.1.20). Catalysed by tryptophan synthase alpha chain: trpA; tryptophan synthase beta chain: trpB.
3-Dehydroshikimate <=> Shikimate. Shikimate + PQQ <=> 3-Dehydroshikimate + PQQH2 (R02415, EC 1.1.5.8). Catalysed by quinate dehydrogenase (quinone): KFK14_08080.
Pyridoxal phosphate <=> Pyridoxamine phosphate. Pyridoxamine phosphate + H2O + Oxygen <=> Pyridoxal phosphate + Ammonia + Hydrogen peroxide (R00277, EC 1.4.3.5). Catalysed by pyridoxamine 5'-phosphate oxidase: pdxH.
D-Gluconic acid <=> D-Glucono-1,5-lactone. D-Glucono-1,5-lactone + H2O <=> D-Gluconic acid (R01519, EC 3.1.1.17). Catalysed by gluconolactonase: KFK14_05265, KFK14_06020, KFK14_10935.
O-Phospho-L-serine <=> L-Cysteine. O-Phospho-L-serine + Hydrogen sulfide <=> L-Cysteine + Orthophosphate (R07274, EC 2.5.1.47). Catalysed by cysteine synthase: cysK, KFK14_15585.
Tryptamine <=> Indole-3-acetaldehyde. Tryptamine + H2O + Oxygen <=> Indole-3-acetaldehyde + Ammonia + Hydrogen peroxide (R02173, EC 1.4.3.4). Catalysed by monoamine oxidase: KFK14_17910.
3-Hydroxy-9,10-secoandrosta-1,3,5(10)-triene-9,17-dione <=> 3,4-Dihydroxy-9,10-secoandrosta-1,3,5(10)-triene-9,17-dione. 3-Hydroxy-9,10-secoandrosta-1,3,5(10)-triene-9,17-dione + Reduced FMN + Oxygen <=> 3,4-Dihydroxy-9,10-secoandrosta-1,3,5(10)-triene-9,17-dione + FMN + H2O (R09819, EC 1.14.14.12). Catalysed by 3-hydroxy-9,10-secoandrosta-1,3,5(10)-triene-9,17-dione monooxygenase: KFK14_07340, KFK14_16465.
Thymine <=> Thymidine. Thymidine + Orthophosphate <=> Thymine + 2-Deoxy-D-ribose 1-phosphate (R01570, EC 2.4.2.4). Catalysed by thymidine phosphorylase: KFK14_20955.
Thymidine <=> dTMP. ATP + Thymidine <=> ADP + dTMP (R01567, EC 2.7.1.21). Catalysed by thymidine kinase: KFK14_06255.
dTTP <=> dTMP. dTTP + H2O <=> dTMP + Diphosphate (R11323, EC 3.6.1.9, 3.6.1.-). Catalysed by nucleoside triphosphate diphosphatase: mazG; nucleoside triphosphate pyrophosphatase: maf.
Thymidine <=> dTMP. dTMP + H2O <=> Thymidine + Orthophosphate (R01569, EC 3.1.3.5). Catalysed by 5'/3'-nucleotidase: surE.
7,8-Diaminononanoate <=> 8-Amino-7-(carboxyamino)nonanoate. 7,8-Diaminononanoate + CO2 <=> 8-Amino-7-(carboxyamino)nonanoate (R12933, EC 6.3.3.3). Catalysed by dethiobiotin synthetase: KFK14_03895, bioD.
Pimeloyl-CoA <=> 6-Carboxyhex-2-enoyl-CoA. Pimeloyl-CoA + NAD+ <=> 6-Carboxyhex-2-enoyl-CoA + NADH + H+ (R05311, EC 1.3.1.62). Catalysed by pimeloyl-CoA dehydrogenase small subunit: KFK14_08935.
3-Hydroxypimeloyl-CoA <=> 3-Oxopimeloyl-CoA. 3-Hydroxypimeloyl-CoA + NAD+ <=> 3-Oxopimeloyl-CoA + NADH + H+ (R05305, EC 1.1.1.35). Catalysed by 3-hydroxyacyl-CoA dehydrogenase / enoyl-CoA hydratase / 3-hydroxybutyryl-CoA epimerase: KFK14_16130.
3-Oxopimeloyl-CoA <=> Glutaryl-CoA. 3-Oxopimeloyl-CoA + CoA <=> Glutaryl-CoA + Acetyl-CoA (R05586, EC 2.3.1.16). Catalysed by acetyl-CoA acyltransferase: KFK14_05630, KFK14_10735.
Biotin <=> Biotinyl-5'-AMP. ATP + Biotin <=> Diphosphate + Biotinyl-5'-AMP (R01074, EC 6.3.4.15). Catalysed by BirA family transcriptional regulator, biotin operon repressor / biotin---[acetyl-CoA-carboxylase] ligase: KFK14_12465.
Biotinyl-5'-AMP <=> Holo-[carboxylase]. Biotinyl-5'-AMP + Apo-[carboxylase] <=> AMP + Holo-[carboxylase] (R05145, EC 6.3.4.15). Catalysed by BirA family transcriptional regulator, biotin operon repressor / biotin---[acetyl-CoA-carboxylase] ligase: KFK14_12465.
(S)-Ureidoglycolate <=> Urea. (S)-Ureidoglycolate <=> Glyoxylate + Urea (R00776, EC 4.3.2.3). Catalysed by ureidoglycolate lyase: KFK14_04990.
Urea <=> Urea-1-carboxylate. ATP + Urea + HCO3- <=> ADP + Orthophosphate + Urea-1-carboxylate (R00774, EC 6.3.4.6). Catalysed by urea/guanidine carboxylase: uca (KFK14_06745).
Urea-1-carboxylate <=> CO2. Urea-1-carboxylate + H2O <=> 2 CO2 + 2 Ammonia (R00005, EC 3.5.1.54). Catalysed by allophanate hydrolase: atzF (KFK14_06740).
HCO3- <=> CO2. HCO3- + H+ <=> CO2 + H2O (R10092, EC 4.2.1.1). Catalysed by carbonic anhydrase: KFK14_12035, KFK14_12180.
Maltose <=> D-Glucose. Maltose + H2O <=> 2 D-Glucose (R00028, EC 3.2.1.20). Catalysed by alpha-glucosidase: KFK14_12220.
Tetrahydrobiopterin <=> 4a-Hydroxytetrahydrobiopterin. L-Phenylalanine + Tetrahydrobiopterin + Oxygen <=> L-Tyrosine + 4a-Hydroxytetrahydrobiopterin (R07211, EC 1.14.16.1). Catalysed by phenylalanine-4-hydroxylase: KFK14_16010.
4a-Hydroxytetrahydrobiopterin <=> Dihydrobiopterin. 4a-Hydroxytetrahydrobiopterin <=> Dihydrobiopterin + H2O (R04734, EC 4.2.1.96). Catalysed by 4a-hydroxytetrahydrobiopterin dehydratase: KFK14_19785.
Tetrahydrobiopterin <=> 7,8-Dihydrobiopterin. Tetrahydrobiopterin + NADP+ <=> 7,8-Dihydrobiopterin + NADPH + H+ (R11765, EC 1.5.1.3). Catalysed by dihydrofolate reductase: KFK14_06620.
Naringenin <=> Naringenin 7-O-beta-D-glucoside. Naringenin 7-O-beta-D-glucoside + H2O <=> Naringenin + beta-D-Glucose (R13081, EC 3.2.1.21). Catalysed by beta-glucosidase: KFK14_01970, KFK14_01985, KFK14_06120.
Tyramine <=> 4-Hydroxyphenylacetaldehyde. Tyramine + H2O + Oxygen <=> 4-Hydroxyphenylacetaldehyde + Ammonia + Hydrogen peroxide (R02382, EC 1.4.3.4). Catalysed by monoamine oxidase: KFK14_17910.
Ectoine <=> 5-Hydroxyectoine. Ectoine + 2-Oxoglutarate + Oxygen <=> 5-Hydroxyectoine + Succinate + CO2 (R08050, EC 1.14.11.55). Catalysed by ectoine hydroxylase: thpD (KFK14_00900).
(S)-4-Hydroxymandelonitrile <=> Dhurrin. Dhurrin + H2O <=> (S)-4-Hydroxymandelonitrile + beta-D-Glucose (R10035, EC 3.2.1.21). Catalysed by beta-glucosidase: KFK14_01970, KFK14_01985, KFK14_06120.
3-Dehydrosphinganine <=> Oxidized ceramide. 3-Dehydrosphinganine + Acyl-CoA <=> Oxidized ceramide + CoA (R13552, EC 2.3.1.-). Catalysed by bacterial ceramide synthase: KFK14_03965.
Galactosylceramide <=> Sulfatide. Sulfatide + H2O <=> Galactosylceramide + Sulfate (R04856, EC 3.1.6.1). Catalysed by arylsulfatase: KFK14_07220, KFK14_10325.
Reduced FMN <=> FMN. Reduced FMN + NADP+ <=> FMN + NADPH + H+ (R05706, EC 1.5.1.38). Catalysed by FMN reductase: KFK14_05670.
Reduced FMN <=> Dimethylbenzimidazole. Reduced FMN + Oxygen <=> Dimethylbenzimidazole + D-Erythrose 4-phosphate + H2O (R09083, EC 1.13.11.79). Catalysed by 5,6-dimethylbenzimidazole synthase: bluB (KFK14_09750).
S-(Hydroxymethyl)glutathione <=> S-Formylglutathione. S-(Hydroxymethyl)glutathione + NAD+ <=> S-Formylglutathione + NADH + H+ (R06983, EC 1.1.1.284). Catalysed by S-(hydroxymethyl)glutathione dehydrogenase / alcohol dehydrogenase: KFK14_20205.
S-Formylglutathione <=> Formate. S-Formylglutathione + H2O <=> Formate + Glutathione (R00527, EC 3.1.2.12). Catalysed by S-formylglutathione hydrolase: fghA (KFK14_07310), fghA (KFK14_20195).
Molybdoenzyme molybdenum cofactor <=> Guanylyl molybdenum cofactor. Molybdoenzyme molybdenum cofactor + GTP <=> Guanylyl molybdenum cofactor + Diphosphate (R11581, EC 2.7.7.77). Catalysed by molybdenum cofactor guanylyltransferase: KFK14_23825.
Molybdoenzyme molybdenum cofactor <=> Cytidylyl molybdenum cofactor. Molybdoenzyme molybdenum cofactor + CTP <=> Cytidylyl molybdenum cofactor + Diphosphate (R11582, EC 2.7.7.76). Catalysed by molybdenum cofactor cytidylyltransferase: KFK14_17455.
Dopamine <=> 3,4-Dihydroxyphenylacetaldehyde. Dopamine + H2O + Oxygen <=> 3,4-Dihydroxyphenylacetaldehyde + Ammonia + Hydrogen peroxide (R04300, EC 1.4.3.4). Catalysed by monoamine oxidase: KFK14_17910.
3-Methoxytyramine <=> 3-Methoxy-4-hydroxyphenylacetaldehyde. 3-Methoxytyramine + H2O + Oxygen <=> 3-Methoxy-4-hydroxyphenylacetaldehyde + Hydrogen peroxide + Ammonia (R04890, EC 1.4.3.4). Catalysed by monoamine oxidase: KFK14_17910.
5-Oxoproline <=> L-Glutamate. ATP + 5-Oxoproline + 2 H2O <=> ADP + Orthophosphate + L-Glutamate (R00251, EC 3.5.2.9). Catalysed by 5-oxoprolinase (ATP-hydrolysing): KFK14_04945.
Propanoate <=> Propanoyl-CoA. ATP + Propanoate + CoA <=> AMP + Diphosphate + Propanoyl-CoA (R00925, EC 6.2.1.1). Catalysed by acetyl-CoA synthetase: KFK14_10860, acs.
Propanoate <=> Propanoyl phosphate. ATP + Propanoate <=> ADP + Propanoyl phosphate (R01353, EC 2.7.2.1). Catalysed by acetate kinase: KFK14_20615.
D-Tagatose 6-phosphate <=> D-Tagatose 1,6-bisphosphate. D-Tagatose 6-phosphate + ATP <=> D-Tagatose 1,6-bisphosphate + ADP (R03236, EC 2.7.1.11). Catalysed by 6-phosphofructokinase 2: KFK14_20925.
D-Tagatose 6-phosphate <=> D-Tagatose 1,6-bisphosphate. CTP + D-Tagatose 6-phosphate <=> CDP + D-Tagatose 1,6-bisphosphate (R03237, EC 2.7.1.11). Catalysed by 6-phosphofructokinase 2: KFK14_20925.
D-Tagatose 6-phosphate <=> D-Tagatose 1,6-bisphosphate. UTP + D-Tagatose 6-phosphate <=> UDP + D-Tagatose 1,6-bisphosphate (R03238, EC 2.7.1.11). Catalysed by 6-phosphofructokinase 2: KFK14_20925.
D-Tagatose 6-phosphate <=> D-Tagatose 1,6-bisphosphate. ITP + D-Tagatose 6-phosphate <=> IDP + D-Tagatose 1,6-bisphosphate (R03239, EC 2.7.1.11). Catalysed by 6-phosphofructokinase 2: KFK14_20925.
myo-Inositol 4-phosphate <=> myo-Inositol. myo-Inositol 4-phosphate + H2O <=> myo-Inositol + Orthophosphate (R01186, EC 3.1.3.25). Catalysed by myo-inositol-1(or 4)-monophosphatase: KFK14_02710, KFK14_12545.
Agmatine <=> N-Carbamoylputrescine. Agmatine + H2O <=> N-Carbamoylputrescine + Ammonia (R01416, EC 3.5.3.12). Catalysed by agmatine deiminase: KFK14_13355.
N-Carbamoylputrescine <=> Putrescine. N-Carbamoylputrescine + H2O <=> Putrescine + CO2 + Ammonia (R01152, EC 3.5.1.53). Catalysed by N-carbamoylputrescine amidase: aguB (KFK14_13360).
4-Aminobutyraldehyde <=> 4-Aminobutanoate. 4-Aminobutyraldehyde + NADP+ + H2O <=> 4-Aminobutanoate + NADPH + H+ (R01986, EC 1.2.1.3). Catalysed by aldehyde dehydrogenase (NAD+): KFK14_04675, KFK14_18895.
4-Aminobutyraldehyde <=> 4-Aminobutanoate. 4-Aminobutyraldehyde + NAD+ + H2O <=> 4-Aminobutanoate + NADH + H+ (R02549, EC 1.2.1.3). Catalysed by aldehyde dehydrogenase (NAD+): KFK14_04675, KFK14_18895.
Agmatine <=> N1-[(S)-3-amino-3-carboxypropyl]agmatine. N1-[(S)-3-amino-3-carboxypropyl]agmatine + NADP+ + H2O <=> Agmatine + L-Aspartate 4-semialdehyde + NADPH + H+ (R13291, EC 1.5.1.55). Catalysed by carboxyaminopropylagmatine dehydrogenase: KFK14_14475.
N1-[(S)-3-amino-3-carboxypropyl]agmatine <=> N1-(3-Aminopropyl)agmatine. N1-[(S)-3-amino-3-carboxypropyl]agmatine <=> N1-(3-Aminopropyl)agmatine + CO2 (R13284, EC 4.1.1.127). Catalysed by carboxyaminopropylagmatine decarboxylase: KFK14_14480.
L-Noradrenaline <=> 3,4-Dihydroxymandelaldehyde. L-Noradrenaline + H2O + Oxygen <=> 3,4-Dihydroxymandelaldehyde + Ammonia + Hydrogen peroxide (R02532, EC 1.4.3.4). Catalysed by monoamine oxidase: KFK14_17910.
3,4-Dihydroxymandelaldehyde <=> L-Adrenaline. L-Adrenaline + H2O + Oxygen <=> 3,4-Dihydroxymandelaldehyde + Methylamine + Hydrogen peroxide (R02919, EC 1.4.3.4). Catalysed by monoamine oxidase: KFK14_17910.
L-Metanephrine <=> 3-Methoxy-4-hydroxyphenylglycolaldehyde. L-Metanephrine + H2O + Oxygen <=> 3-Methoxy-4-hydroxyphenylglycolaldehyde + Hydrogen peroxide + Methylamine (R04894, EC 1.4.3.4). Catalysed by monoamine oxidase: KFK14_17910.
3,4-Dihydroxymandelaldehyde <=> 3,4-Dihydroxyphenylethyleneglycol. 3,4-Dihydroxyphenylethyleneglycol + NAD+ <=> 3,4-Dihydroxymandelaldehyde + NADH + H+ (R04880, EC 1.1.1.1). Catalysed by S-(hydroxymethyl)glutathione dehydrogenase / alcohol dehydrogenase: KFK14_20205; alcohol dehydrogenase, propanol-preferring: KFK14_20970.
L-Normetanephrine <=> 3-Methoxy-4-hydroxyphenylglycolaldehyde. L-Normetanephrine + H2O + Oxygen <=> 3-Methoxy-4-hydroxyphenylglycolaldehyde + Ammonia + Hydrogen peroxide (R04893, EC 1.4.3.4). Catalysed by monoamine oxidase: KFK14_17910.
N-Methylhydantoin <=> N-Carbamoylsarcosine. ATP + N-Methylhydantoin + 2 H2O <=> ADP + Orthophosphate + N-Carbamoylsarcosine (R03187, EC 3.5.2.14). Catalysed by N-methylhydantoinase A: KFK14_07565.
L-Glutamate 5-semialdehyde <=> L-Glutamate. L-Glutamate 5-semialdehyde + NAD+ + H2O <=> L-Glutamate + NADH + H+ (R00245, EC 1.2.1.88). Catalysed by RHH-type transcriptional regulator, proline utilization regulon repressor / proline dehydrogenase / delta 1-pyrroline-5-carboxylate dehydrogenase: putA.
3'-Phosphoadenylyl sulfate <=> Adenylyl sulfate. 3'-Phosphoadenylyl sulfate + H2O <=> Adenylyl sulfate + Orthophosphate (R00508, EC 3.1.3.7). Catalysed by 3'(2'), 5'-bisphosphate nucleotidase: KFK14_17990.
Galactitol <=> D-Tagatose. Galactitol + NAD+ <=> D-Tagatose + NADH + H+ (R02928, EC 1.1.1.16). Catalysed by galactitol 2-dehydrogenase / sorbitol dehydrogenase: KFK14_03355.
sn-Glycerol 3-phosphate <=> Glycerone phosphate. sn-Glycerol 3-phosphate + NAD+ <=> Glycerone phosphate + NADH + H+ (R00842, EC 1.1.1.94). Catalysed by glycerol-3-phosphate dehydrogenase (NAD(P)+): KFK14_01425.
sn-Glycerol 3-phosphate <=> Glycerone phosphate. sn-Glycerol 3-phosphate + NADP+ <=> Glycerone phosphate + NADPH + H+ (R00844, EC 1.1.1.94). Catalysed by glycerol-3-phosphate dehydrogenase (NAD(P)+): KFK14_01425.
sn-Glycerol 3-phosphate <=> Glycerol. ATP + Glycerol <=> ADP + sn-Glycerol 3-phosphate (R00847, EC 2.7.1.30). Catalysed by glycerol kinase: KFK14_12630.
